One subsystem of Path2Models BMID000000140977, a genome-scale metabolic model of Mycobacterium avium (strain 104): 14 reactions and 22 genes.
The model assigns no subsystems; reactions are grouped by the KEGG pathway of their KEGG reaction, so a group may be only a fragment of its pathway. Arrows are two-way because the pipeline did not curate directions.

- 2 H(+) + 3 H2O + 3 NADP(+) + hydrogen selenide <-> 5 H(+) + selenous acid + 3 NADPH in the intracellular. Hydrogen selenide:NADP+ oxidoreductase (EC 1.8.1.2, 1.8.1.9), encoded by MAV_5301.
- H(+) + selenous acid + 4 glutathione <-> glutathione disulfide(2-) + 3 H2O + selenodiglutathione(2-) in the intracellular. R09367, no gene assigned.
- H2O + ATP + hydrogen selenide <-> H(+) + selenophosphate + AMP + phosphate in the intracellular. ATP:selenide, water phosphotransferase (EC 2.7.9.3), encoded by MAV_0420 or MetaCyc_GH3Y_420_MONOMER.
- H(+) + phosphate + L-selenocysteinyl-tRNA(Sec) <-> selenophosphate + L-seryl-tRNA(Sec) in the intracellular. selenophosphate:L-seryl-tRNASec selenium transferase (EC 2.9.1.1), encoded by MAV_0418 or MetaCyc_GH3Y_418_MONOMER.
- H(+) + L-alanine zwitterion + an oxidized electron acceptor + hydrogen selenide <-> AH2 + L-selenocysteine zwitterion in the intracellular. L-selenocysteine selenide-lyase (L-alanine-forming) (EC 4.4.1.16), encoded by MAV_2055 or MAV_3315.
- H(+) + O-phosphonato-L-homoserine(2-) + L-selenocysteine zwitterion <-> H(+) + L-selenocystathionine + phosphate in the intracellular. O-phosphorylhomoserine:selenocysteine Se-(3-amino-3-carboxypropyl)transferase (EC 2.5.1.-, 2.5.1.48), encoded by MAV_1203.
- H(+) + L-selenocystathionine + succinate(2-) <-> L-selenocysteine zwitterion + O-succinyl-L-homoserinate(1-) in the intracellular. O4-succinyl-L-homoserine:L-selenocysteine Se-(3-amino-3-carboxypropyl)transferase (EC 2.5.1.48), encoded by MAV_1203.
- 2 H(+) + NH4(+) + pyruvate + selenohomocysteine <-> 2 H(+) + L-selenocystathionine + H2O in the intracellular. Selenocystathionine L-homocysteine-lyase (deaminating) (EC 4.4.1.8), encoded by MAV_2132.
- 2 H(+) + selenic acid + ATP <-> 2 H(+) + diphosphate(3-) + adenosine 5'-phosphoselenate in the intracellular. ATP:selenate adenylyltransferase (EC 2.7.7.4), encoded by MAV_1326 or MAV_1436 or MAV_1437 or MetaCyc_GH3Y_1326_MONOMER or MetaCyc_GH3Y_1436_MONOMER or MetaCyc_GH3Y_1437_MONOMER.
- diphosphate(3-) + AMP + Sem-tRNA(Met) <-> L-selenomethionine + ATP + tRNA(Met) in the intracellular. Selenomethionine:tRNAMet ligase (AMP-forming) (EC 6.1.1.10), encoded by MAV_1145.
- NH4(+) + 2-oxobutanoate + methylselenol <-> L-selenomethionine + H2O in the intracellular. Selenomethionine methanethiol-lyase (deaminating) (EC 4.4.1.1, 4.4.1.11), encoded by MAV_3867.
- 5 H(+) + L-selenomethionine + tetrahydropteroyltri-L-glutamate(4-) <-> 5 H(+) + selenohomocysteine + 5-methyltetrahydropteroyltri-L-glutamate(4-) in the intracellular. 5-methyltetrahydropteroyltri-L-glutamate:L-selenohomocysteine Se-methyltransferase (EC 2.1.1.13, 2.1.1.14), encoded by MAV_1262 or MAV_2379 or MAV_3869 or MetaCyc_GH3Y_1262_MONOMER or MetaCyc_GH3Y_3869_MONOMER.
- H2O + Se-methyl-L-selenocysteine zwitterion <-> NH4(+) + pyruvate + methylselenol in the intracellular. Se-methyl-L-selenocysteine methaneselenol-lyase (deaminating; pyruvate-forming) (EC 4.4.1.16), encoded by MAV_2055 or MAV_3315.
- 2 H2O + 2 NADP(+) + methylselenol <-> 2 H(+) + Methylselenic acid + 2 NADPH in the intracellular. methaneselenol:NADP+ oxidoreductase (EC 1.8.1.9), encoded by MAV_5301.

Subsystem: Selenocompound metabolism